Organism: Saccharomyces cerevisiae
Category: Metabolite Pathway / Metabolic

Reactions:
1. Hydrogen Ion + Glycerone phosphate + NADPH => NADP + Glycerol 3-phosphate
2. (2E)-Hexadecenoyl-CoA + Glycerol 3-phosphate => Coenzyme A + 1-palmitoylglycerol 3-phosphate; catalysed by Glycerol-3-phosphate O-acyltransferase (GPT2, SCT1)
3. Palmityl-CoA + 1-palmitoylglycerol 3-phosphate => Coenzyme A + PA(10:0/16:0); catalysed by oleoyl-CoA: lysophosphatidate acyltransferase (LOA1, ALE1, TGL4, SLC1, TGL5)
4. Transport: PA(10:0/16:0) [Mitochondrial Outer Membrane] => PA(10:0/16:0) [Inner Membrane]; transporter: Ups1/Mdm35p heterodimer (UPS1, MDM35)
5. Transport: PA(10:0/16:0) [Endoplasmic Reticulum] => PA(10:0/16:0) [Mitochondrial Outer Membrane]; transporter: ERMES COMPLEX (MMM1, MDM12, MDM10, MDM34)
6. PA(10:0/16:0) + Cytidine triphosphate + Hydrogen Ion => CDP-DG(10:0/16:0) + Pyrophosphate; catalysed by Phosphatidate cytidylyltransferase (CDS1, TAM41); EC 2.7.7.41
7. CDP-DG(10:0/16:0) + Glycerol 3-phosphate => Cytidine monophosphate + PGP(16:0/16:0) + Hydrogen Ion; catalysed by CDP-diacylglycerol--glycerol-3-phosphate 3-phosphatidyltransferase (PGS1); EC 2.7.8.5
8. Water + PGP(16:0/16:0) => PG(16:0/16:0) + Phosphate; catalysed by Phosphatidylglycerophosphatase GEP4, mitochondrial (GEP4); EC 3.1.3.27
9. PG(16:0/16:0) + CDP-DG(18:1(9Z)/28:1(11Z)) => Cytidine monophosphate + CL(10:0/16:0/18:1(9Z)/28:1(11Z)) + Hydrogen Ion; catalysed by Cardiolipin synthase (CMP-forming) (CRD1); EC 2.7.8.41
10. CL(10:0/16:0/18:1(9Z)/28:1(11Z)) => CL(10:0/16:0/18:1(9Z)/28:1(11Z)) (the change is not specified)
11. CL(10:0/16:0/18:1(9Z)/28:1(11Z)) => 1-MLCL(0:0/10:0/16:0/18:1(9Z)); catalysed by lipase Cldp1 (CENPK1137D_3078)
12. 1-MLCL(0:0/10:0/16:0/18:1(9Z)) => 2-MLCL(10:0/16:0/18:1(9Z)/0:0)
13. 2-MLCL(10:0/16:0/18:1(9Z)/0:0) => 2-MLCL(10:0/16:0/18:1(9Z)/0:0) (the change is not specified)
14. 2-MLCL(10:0/16:0/18:1(9Z)/0:0) => CL(10:0/16:0/18:1(9Z)/28:1(11Z)); catalysed by transacylase Taz1p (CENPK1137D_1833)

Proteins:
Glycerol-3-phosphate O-acyltransferase 2 (GPT2, P36148); Glycerol-3-phosphate O-acyltransferase 1 (SCT1, P32784); acyl-CoA:lyso-phospholipid acyltransferase (ALE1, Q08548); Probable 1-acyl-sn-glycerol-3-phosphate acyltransferase (SLC1, P33333); Lipase 4 (TGL4, P36165); Lysophosphatidic acid:oleoyl-CoA acyltransferase 1 (LOA1, Q06508); Lipase 5 (TGL5, Q12043); CDP-diacylglycerol--glycerol-3-phosphate 3-phosphatidyltransferase (PGS1, P25578); Phosphatidate cytidylyltransferase, mitochondrial (TAM41, P53230); Phosphatidylglycerophosphatase GEP4, mitochondrial (GEP4, P38812); Protein UPS1, mitochondrial (UPS1, Q05776); Mitochondrial distribution and morphology protein 34 (MDM34, P53083); Phosphatidate cytidylyltransferase (CDS1, P38221); Mitochondrial distribution and morphology protein 35 (MDM35, O60200); Maintenance of mitochondrial morphology protein 1 (MMM1, P41800); Mitochondrial distribution and morphology protein 10 (MDM10, P18409); Mitochondrial distribution and morphology protein 12 (MDM12, Q92328); Cardiolipin synthase (CMP-forming) (CRD1, Q07560); lipase Cldp1 (CENPK1137D_3078, N1P9W4); transacylase Taz1p (CENPK1137D_1833, N1NWI7)

Metabolites:
(2E)-Hexadecenoyl-CoA; 1-MLCL(0:0/10:0/16:0/18:1(9Z)); 1-palmitoylglycerol 3-phosphate; 2-MLCL(10:0/16:0/18:1(9Z)/0:0); CDP-DG(10:0/16:0); CDP-DG(18:1(9Z)/28:1(11Z)); CL(10:0/16:0/18:1(9Z)/28:1(11Z)); Coenzyme A; Cytidine monophosphate; Cytidine triphosphate; Glycerol 3-phosphate; Glycerone phosphate; Hydrogen Ion; NADP; NADPH; PA(10:0/16:0); PG(16:0/16:0); PGP(16:0/16:0); Palmityl-CoA; Phosphate; Pyrophosphate; Water

Summary:
The biosynthesis of cardiolipin (CL) begins in the endoplasmic reticulum. Glycerone phosphate interacts with an NADPH resulting in the release of NADP and glycerol 3-phosphate. Glycerol 3-phosphate reacts with glycerol-3-phosphate O-acyltransferase resulting in the release of 1-acyl-sn-glycerol 3-phosphate (lysophosphatidic acid or LysoPA). The resulting compound reacts with an acyl-CoA via lysophosphatidate acyltransferase, resulting in the release of a phosphatidic acid (PA or 1,2-diacyl-sn-glycerol 3-phosphate). Phosphatidic acid is transported to the mitochondrial outer membrane. Once in, it gets transported into the mitochondrial inner membrane. The phosphatidic acid reacts with cytidine triphosphate through a phosphatidate cytidyltransferase resulting in the release of a CDP-diacylglycerol (CDP-DG). The resulting compound reacts with a glycerol 3-phosphate through a CDP-diacylglycerol-glycerol-3-phosphate 3-phosphatidyltransferase resulting in the release of cytidine monophosphate and phosphatidylglycerophosphate (PGP). PGP reacts with phosphatidylglycerophosphatase GEP4 resulting in the release of phosphatidylglycerol (PG). PG reacts with a CDP-DG through a cardiolipin synthase resulting in the release of CL and cytidine monophosphate. Cardiolipin remodelling begins with the removal of an acyl chain to form 1-monolysocardiolipin (1-MLCL) via the lipase Cld1p. This is followed by the enzyme Taz1p transferring an acyl chain from a phospholipid (e.g. phosphatidylcholine) to reform cardiolipin.

References:
PMID 8196651, PMID 7961476, PMID 15210723, PMID 7476212, PMID 8789261, PMID 9169874, PMID 11544256, PMID 8196765, PMID 24374639, PMID 7608137, PMID 1332308, PMID 8972579, PMID 8203164

Pathway: Cardiolipin Biosynthesis CL(10:0/16:0/18:1(9Z)/28:1(11Z)) (SMP0004473, PW005271)